Folate Metabolism in an organism or community that the file does not name
Subsystem of SRR9220335.asm1 (Gibbons-Lab/2021_microbiome_course_data), a genome-scale metabolic model of an organism or community that the file does not name. It holds 17 reactions and 22 genes.
The model file names no subsystems; reactions are grouped by the subsystem or pathway that their identifiers have in BiGG, VMH, KEGG or MetaCyc, so a group may be only a fragment of its pathway.

1. Alkaline phosphatase  Dihydroneopterin (AKP1), EC 3.1.3.1
   2-Amino-4-hydroxy-6-(erythro-1,2,3-trihydroxypropyl)dihydropteridine triphosphate + 3 H2O -> Dihydroneopterin + 2 H+ + 3 Phosphate  (cytosol)
   Genes: k141_147_4 or k141_327_17

2. Folate reductase (FOLR2), EC 1.5.1.3
   Folate + Nicotinamide adenine dinucleotide phosphate - reduced + H+ -> 7,8-Dihydrofolate + Nicotinamide adenine dinucleotide phosphate  (cytosol)
   Genes: k141_99_164

3. Glycolaldehyde dehydrogenase (GCALDD), EC 1.2.1.21
   Glycolaldehyde + H2O + Nicotinamide adenine dinucleotide -> Glycolate + 2 H+ + Nicotinamide adenine dinucleotide - reduced  (cytosol)
   Genes: k141_104_58 or k141_109_58 or k141_185_56 or k141_257_7 or k141_328_12 or k141_328_36

4. 2-amino-4-hydroxy-6-hydroxymethyldihydropteridine diphosphokinase (HPPK)
   2 Amino 4 hydroxy 6 hydroxymethyl 7 8 dihydropteridine + ATP -> 2 Amino 4 hydroxy 6 hydroxymethyl 7 8 dihydropteridine diphosphate + AMP + H+  (cytosol)
   Genes: k141_258_92 or k141_325_8

5. Dihydropteroate synthase (FOLD3), EC 2.5.1.15
   2 Amino 4 hydroxy 6 hydroxymethyl 7 8 dihydropteridine diphosphate + 4-Aminobenzoate -> Dihydropteroate + Diphosphate  (cytosol)
   Genes: k141_258_92

6. Aminomethyltransferase (FOMETRi), EC 2.1.2.10
   5-Formyltetrahydrofolate + H+ -> H2O + 5,10-Methenyltetrahydrofolate  (cytosol)
   Genes: k141_78_51 or k141_78_57

7. Methenyltetrahydrofolate cyclohydrolase (MTHFC), EC 1.5.1.15, 3.5.4.9
   H2O + 5,10-Methenyltetrahydrofolate <-> 10-Formyltetrahydrofolate + H+  (cytosol)
   Genes: k141_73_39

8. Formyltetrahydrofolate deformylase (FTHFD), EC 3.5.1.10
   10-Formyltetrahydrofolate + H2O -> Formate + H+ + 5,6,7,8-Tetrahydrofolate  (cytosol)
   Genes: k141_164_47

9. Formate-tetrahydrofolate ligase (FTHFLi), EC 6.3.4.3
   ATP + Formate + 5,6,7,8-Tetrahydrofolate -> 10-Formyltetrahydrofolate + ADP + Phosphate  (cytosol)
   Genes: k141_73_39

10. Glycine Cleavage System (GLYCL), EC 1.4.4.2, 1.8.1.4, 2.1.2.10
   Glycine + Nicotinamide adenine dinucleotide + 5,6,7,8-Tetrahydrofolate -> CO2 + 5,10-Methylenetetrahydrofolate + Nicotinamide adenine dinucleotide - reduced + Ammonium  (cytosol)
   Genes: k141_78_58 or (k141_78_57 and k141_78_58 and k141_78_59 and k141_99_231)

11. Methylenetetrahydrofolate dehydrogenase (NADP) (MTHFD), EC 1.5.1.5
   5,10-Methylenetetrahydrofolate + Nicotinamide adenine dinucleotide phosphate <-> 5,10-Methenyltetrahydrofolate + Nicotinamide adenine dinucleotide phosphate - reduced  (cytosol)
   Genes: k141_73_39

12. Methenyltetrahydrofolate cyclohydrolase (MTHFC_1), EC 1.5.1.15, 3.5.4.9
   H2O + 5,10-Methenyltetrahydrofolate -> 10-Formyltetrahydrofolate + H+  (cytosol)
   Genes: k141_73_39

13. Tetrahydrofolate aminomethyltransferase (THFAT), EC 2.1.2.10
   H2O + 5,10-Methenyltetrahydrofolate -> 5-Formyltetrahydrofolate + H+  (cytosol)
   Genes: k141_316_48

14. 5 formethyltetrahydrofolate cyclo ligase (FTHFCL), EC 6.3.3.2
   5-Formyltetrahydrofolate + ATP -> ADP + 5,10-Methenyltetrahydrofolate + Phosphate  (cytosol)
   Genes: k141_78_51

15. Methylenetetrahydrofolate dehydrogenase  NAD (MTHFD2i), EC 1.5.1.15
   5,10-Methylenetetrahydrofolate + Nicotinamide adenine dinucleotide -> 5,10-Methenyltetrahydrofolate + Nicotinamide adenine dinucleotide - reduced  (cytosol)
   Genes: k141_262_25 or k141_73_39

16. 5,10-methylenetetrahydrofolate reductase (NADH) (MTHFR2), EC 1.5.1.20
   2 H+ + 5,10-Methylenetetrahydrofolate + Nicotinamide adenine dinucleotide - reduced -> 5-Methyltetrahydrofolate + Nicotinamide adenine dinucleotide  (cytosol)
   Genes: k141_122_80

17. 5 10 methylenetetrahydrofolatereductase  NADPH (MTHFR3), EC 1.5.1.20
   2 H+ + 5,10-Methylenetetrahydrofolate + Nicotinamide adenine dinucleotide phosphate - reduced -> 5-Methyltetrahydrofolate + Nicotinamide adenine dinucleotide phosphate  (cytosol)
   Genes: k141_122_80 or k141_262_36